One subsystem of 1313.39228 (emmamglass/PATHGENN), a genome-scale metabolic model of an organism or community that the file does not name: 3 reactions and 4 genes.
The model file names no subsystems; reactions are grouped by the subsystem or pathway that their identifiers have in BiGG, VMH, KEGG or MetaCyc, so a group may be only a fragment of its pathway.
Identifiers like mfv:Mfer_0336 are KEGG genes, often of other species, which seem to stand in for this genome's matching genes.

reaction | equation | compartment | EC | gene rule | PMID
UDP-N-acetylmuramate:L-alanine ligase (ADP-forming) | L-Alanine + UDP-MurNAc + ATP => UDP-N-acetylmuramoyl-L-alanine + ADP + Phosphate + H+ | cytosol | 6.3.2.8 | mfv:Mfer_0336 or spd:SPD_1349 | -
UDP-N-acetylmuramoyl-L-alanine:D-glutamate ligase(ADP-forming) | UDP-N-acetylmuramoyl-L-alanine + ATP + D-Glutamate => UDP-N-acetylmuramoyl-L-alanyl-D-glutamate + ADP + Phosphate + H+ | cytosol | 6.3.2.9 | snt:SPT_0710 | -
Glutamate Racemase | L-Glutamate <=> D-Glutamate | cytosol | 5.1.1.3 | spn:SP_1881 | -

Genes: mfv:Mfer_0336, spd:SPD_1349, spn:SP_1881, snt:SPT_0710

Subsystem: D-Glutamine and D-glutamate metabolism